Path2Models BMID000000141212: Carotenoid biosynthesis
Organism: Listeria monocytogenes serotype 1/2a (strain 08-5923)
4 reactions and 1 gene.
The model assigns no subsystems; reactions are grouped by the KEGG pathway of their KEGG reaction, so a group may be only a fragment of its pathway. Arrows are two-way because the pipeline did not curate directions.

1. 15-cis-phytoene:acceptor oxidoreductase (MNXR61213_i), EC 1.3.99.-, 1.3.99.28, 1.3.99.29, 1.3.99.30, 1.3.99.31
   15-cis-phytoene + an oxidized electron acceptor <=> all-trans-phytofluene + AH2  (intracellular)
   Genes: LM5923_1036
   KEGG R09692

2. 15-cis-phytoene:acceptor oxidoreductase (MNXR59715_i), EC 1.3.5.5, 1.3.99.-, 1.3.99.28, 1.3.99.29, 1.3.99.30, 1.3.99.31
   all-trans-zeta-carotene + AH2 <=> all-trans-phytofluene + an oxidized electron acceptor  (intracellular)
   Genes: LM5923_1036
   KEGG R04787

3. Neurosporene, hydrogen-donor:oxygen oxidoreductase (MNXR59719_i), EC 1.3.5.6, 1.3.99.26, 1.3.99.30, 1.3.99.31
   2 H2O + lycopene + an oxidized electron acceptor <=> AH2 + dioxygen + neurosporene  (intracellular)
   Genes: LM5923_1036
   KEGG R04800

4. zeta-Carotene, hydrogen-donor:oxygen oxidoreductase (MNXR59717_i), EC 1.3.5.6, 1.3.99.26, 1.3.99.28, 1.3.99.30, 1.3.99.31
   2 H2O + an oxidized electron acceptor + neurosporene <=> all-trans-zeta-carotene + AH2 + dioxygen  (intracellular)
   Genes: LM5923_1036
   KEGG R04798